Pentose and glucuronate interconversions in Eubacterium sp 14 2
Subsystem of AGORA2 Eubacterium sp 14 2, a genome-scale metabolic model of Eubacterium sp 14 2, version 2.01. It holds 6 reactions and 5 genes.

- L-arabinitol + NADP+ ⇌ L-arabinose + H+ + NADPH in the cytosol. L-arabinitol:NADP oxidoreductase (EC 1.1.1.21), encoded by C805_RS0106130. MetaNetX MNXR757.
- D-glucuronate ⇌ D-Fructuronate in the cytosol. glucuronate isomerase (D-glucuronate) (EC 5.3.1.12), encoded by C805_RS11635. MetaNetX MNXR2849.
- D-Mannonate + NAD+ ⇌ D-Fructuronate + H+ + NADH in the cytosol. Mannonate oxidoreductase (EC 1.1.1.57), encoded by C805_RS11640. MetaNetX MNXR3421.
- D-Galacturonate ⇌ D-Tagaturonate in the cytosol. glucuronate isomerase (D-galacturonate) (EC 5.3.1.12), encoded by C805_RS11635. MetaNetX MNXR84894.
- D-Mannonate → 2-Dehydro-3-deoxy-D-gluconate + H2O in the cytosol. D-mannonate hydrolyase (EC 4.2.1.8), encoded by C805_RS11630. MetaNetX MNXR3617.
- 2-Dehydro-3-deoxy-D-gluconate + ATP → 2-Dehydro-3-deoxy-D-gluconate 6-phosphate + ADP + H+ in the cytosol. 2-dehydro-3-deoxygluconokinase (EC 2.7.1.178, 2.7.1.45), encoded by C805_RS11650.